De Novo Triacylglycerol Biosynthesis TG(14:1(9Z)/20:0/20:0) (SMP0088603, PW089622)

Organism: Rattus norvegicus
Category: Metabolic

Description
A triglyceride (TG, triacylglycerol, TAG, or triacylglyceride) is an ester derived from glycerol and three fatty acids. Triglycerides are the main constituents of body fat in humans and other animals, as well as vegetable fat. They are also present in the blood to enable the bidirectional transference of adipose fat and blood glucose from the liver, and are a major component of human skin oils (Wikipedia). De novo biosynthesis of triglycerides is also known as the phosphatidic acid pathway, and it is mainly associated with the liver and adipose tissue. All membrane-localized enzymes are coloured dark green in the image. First, dihydroxyacetone phosphate (or glycerone phosphate) from glycolysis is used by the cytosolic enzyme glycerol-3-phosphate dehydrogenase [NAD(+)] to synthesize sn-glycerol 3-phosphate. Second, the mitochondrial outer membrane enzyme glycerol-3-phosphate acyltransferase esterifies an acyl-group to the sn-1 position of sn-glycerol 3-phosphate to form 1-acyl-sn-glycerol 3-phosphate (lysophosphatidic acid or LPA). The next three steps are localized to the endoplasmic reticulum membrane. The enzyme 1-acyl-sn-glycerol-3-phosphate acyltransferase converts LPA into phosphatidic acid (1,2-diacyl-sn-glycerol 3-phosphate) by esterifying an acyl-group to the sn-2 position of the glycerol backbone. Next, magnesium-dependent phosphatidate phosphatase catalyzes the conversion of phosphatidic acid into diacylglycerol. Last, the enzyme diacylglycerol O-acyltransferase synthesizes triacylglycerol from diacylglycerol and a fatty acyl-CoA.

Proteins
Glycerol-3-phosphate dehydrogenase [NAD(+)] (Gpd1l, D3ZAP9); Glycerol-3-phosphate acyltransferase 2, mitochondrial (Gpat2, D3ZI76); 1-acylglycerol-3-phosphate O-acyltransferase 1; Lipin 2; Diacylglycerol O-acyltransferase 1 (Dgat1, Q9ERM3)

Metabolites
Coenzyme A; DG(14:1(9Z)/20:0/0:0); Dihydroxyacetone phosphate; Eicosanoyl-CoA; Glycerol 3-phosphate; Hydrogen Ion; LPA(14:1(9Z)/0:0); Myristoleoyl-CoA; NAD; NADH; PA(14:1(9Z)/20:0); Phosphate; TG(14:1(9Z)/20:0/20:0); Water

Reactions and transport
1. NADH + Dihydroxyacetone phosphate + Hydrogen Ion => NAD + Glycerol 3-phosphate; enzyme: Glycerol-3-phosphate dehydrogenase [NAD(+)], cytoplasmic (Gpd1l)
2. Myristoleoyl-CoA + Glycerol 3-phosphate => Coenzyme A + LPA(14:1(9Z)/0:0); enzyme: Glycerol-3-phosphate acyltransferase 2, mitochondrial (Gpat2)
3. Transport: LPA(14:1(9Z)/0:0) [Mitochondrial Outer Membrane] => LPA(14:1(9Z)/0:0) [Endoplasmic Reticulum Membrane]
4. Eicosanoyl-CoA + LPA(14:1(9Z)/0:0) => Coenzyme A + PA(14:1(9Z)/20:0); enzyme: 1-acylglycerol-3-phosphate O-acyltransferase 1
5. PA(14:1(9Z)/20:0) + Water => DG(14:1(9Z)/20:0/0:0) + Phosphate; enzyme: Lipin 2
6. Eicosanoyl-CoA + DG(14:1(9Z)/20:0/0:0) => Coenzyme A + TG(14:1(9Z)/20:0/20:0); enzyme: Diacylglycerol O-acyltransferase (Dgat1)

Linked pathways
Glycolysis via Dihydroxyacetone phosphate